Terpenoid backbone biosynthesis in Clostridium botulinum (strain Okra / Type B1)
Subsystem of Path2Models BMID000000140671, a genome-scale metabolic model of Clostridium botulinum (strain Okra / Type B1). It holds 17 reactions and 22 genes.
The model assigns no subsystems; reactions are grouped by the KEGG pathway of their KEGG reaction, so a group may be only a fragment of its pathway. Arrows are two-way because the pipeline did not curate directions.

1. Acetyl-CoA:acetyl-CoA C-acetyltransferase (MNXR341_i), EC 2.3.1.16, 2.3.1.9
   CoA + acetoacetyl-CoA(4-) <=> 2 acetyl-CoA(4-)  (intracellular)
   Genes: CLD_1331

2. 1-Deoxy-D-xylulose-5-phosphate pyruvate-lyase (carboxylating) (MNXR1819_i), EC 2.2.1.7
   H(+) + pyruvate + D-glyceraldehyde 3-phosphate <=> CO(2) + 1-deoxy-D-xylulose 5-phosphate(2-)  (intracellular)
   Genes: CLD_2756 or MetaCyc_GCNI_1857_MONOMER

3. 1-Deoxy-D-xylulose-5-phosphate isomeroreductase (MNXR1818_i), EC 1.1.1.267
   H(+) + NADPH + 1-deoxy-D-xylulose 5-phosphate(2-) <=> 2-C-methyl-D-erythritol 4-phosphate(2-) + NADP(+)  (intracellular)
   Genes: CLD_2214 or MetaCyc_GCNI_2395_MONOMER

4. CTP: 2-C-Methyl-D-erythritol 4-phosphate cytidylyltransferase (MNXR3483_i), EC 2.7.7.60
   H(+) + diphosphate(3-) + 4-CDP-2-C-methyl-D-erythritol(2-) <=> H(+) + 2-C-methyl-D-erythritol 4-phosphate(2-) + CTP(3-)  (intracellular)
   Genes: CLD_0997 or MetaCyc_GCNI_3609_MONOMER

5. dimethyallyl diphosphate:NADP+ oxidoreductase (MNXR57608_i), EC 1.17.1.2
   Dimethylallyl diphosphate + H2O + NADP(+) <=> H(+) + NADPH + 1-hydroxy-2-methyl-2-(E)-butenyl 4-diphosphate  (intracellular)
   Genes: CLD_2833 or MetaCyc_GCNI_1780_MONOMER

6. (E)-4-hydroxy-3-methylbut-2-en-1-yl-diphosphate:oxidized ferredoxin oxidoreductase (hydrating) (MNXR57061_i), EC 1.17.7.1
   H(+) + 2-C-methyl-D-erythritol 2,4-cyclic diphosphate(2-) + 2 reduced ferredoxin <=> 2 oxidized ferredoxin + H2O + 1-hydroxy-2-methyl-2-(E)-butenyl 4-diphosphate  (intracellular)
   Genes: CLD_2216 or MetaCyc_GCNI_2393_MONOMER

7. R08210 (MNXR55241_i), EC 1.17.1.2
   Dimethylallyl diphosphate + H2O + NAD(+) <=> H(+) + NADH(2-) + 1-hydroxy-2-methyl-2-(E)-butenyl 4-diphosphate  (intracellular)
   Genes: CLD_2833

8. isopentenyl-diphosphate:NAD(P)+ oxidoreductase (MNXR57060_i), EC 1.17.1.2
   H2O + NADP(+) + Isopentenyl diphosphate <=> H(+) + NADPH + 1-hydroxy-2-methyl-2-(E)-butenyl 4-diphosphate  (intracellular)
   Genes: CLD_2833 or MetaCyc_GCNI_1780_MONOMER

9. isopentenyl-diphosphate:NAD+ oxidoreductase (MNXR55660_i), EC 1.17.1.2
   H2O + NAD(+) + Isopentenyl diphosphate <=> H(+) + NADH(2-) + 1-hydroxy-2-methyl-2-(E)-butenyl 4-diphosphate  (intracellular)
   Genes: CLD_2833

10. ATP:4-(Cytidine 5'-diphospho)-2-C-methyl-D-erythritol 2-phosphotransferase (MNXR1102_i), EC 2.7.1.148
   H(+) + 4-CDP-2-C-methyl-D-erythritol 2-phosphate + ADP <=> 4-CDP-2-C-methyl-D-erythritol(2-) + ATP  (intracellular)
   Genes: CLD_0665 or MetaCyc_GCNI_155_MONOMER

11. 2-Phospho-4-(cytidine 5'-diphospho)-2-C-methyl-D-erythritol CMP-lyase (cyclizing) (MNXR3474_i), EC 4.6.1.12
   4-CDP-2-C-methyl-D-erythritol 2-phosphate <=> 2-C-methyl-D-erythritol 2,4-cyclic diphosphate(2-) + CMP  (intracellular)
   Genes: CLD_0719 or MetaCyc_GCNI_101_MONOMER

12. Isopentenyl-diphosphate delta3-delta2-isomerase (MNXR55657_i), EC 5.3.3.2
   Dimethylallyl diphosphate <=> Isopentenyl diphosphate  (intracellular)
   Genes: MetaCyc_GCNI_3187_MONOMER

13. GPPSYN-RXN (MNXR55238_i), EC 2.5.1.1, 2.5.1.10, 2.5.1.29
   Dimethylallyl diphosphate + Isopentenyl diphosphate <=> Geranyl diphosphate + diphosphate(3-)  (intracellular)
   Genes: CLD_2754

14. Geranyl-diphosphate:isopentenyl-diphosphate geranyltrans-transferase (MNXR55607_i), EC 2.5.1.1, 2.5.1.10, 2.5.1.29
   Geranyl diphosphate + Isopentenyl diphosphate <=> diphosphate(3-) + Farnesyl diphosphate  (intracellular)
   Genes: CLD_2754 or MetaCyc_GCNI_1859_MONOMER

15. (2E,6E)-farnesyl-diphosphate:isopentenyl-diphosphate cistransferase (adding 8 isopentenyl units) (MNXR55990_i), EC 2.5.1.31
   Farnesyl diphosphate + 8 Isopentenyl diphosphate <=> 8 diphosphate(3-) + Undecaprenyl diphosphate  (intracellular)
   Genes: CLD_2209 or CLD_3230 or MetaCyc_GCNI_2400_MONOMER

16. trans,trans-Farnesyl-diphosphate:isopentenyl-diphosphate farnesyltranstransferase (MNXR55435_i), EC 2.5.1.29
   Farnesyl diphosphate + Isopentenyl diphosphate <=> diphosphate(3-) + Geranylgeranyl diphosphate  (intracellular)
   Genes: CLD_2754

17. (2E,6E)-farnesyl-diphosphate:isopentenyl-diphosphate farnesyltranstransferase (adding 4 isopentenyl units) (MNXR57009_i), EC 2.5.1.30
   Farnesyl diphosphate + 4 Isopentenyl diphosphate <=> 4 diphosphate(3-) + all-trans-Heptaprenyl diphosphate  (intracellular)
   Genes: CLD_0376

Genes: CLD_1331, CLD_2756, MetaCyc_GCNI_1857_MONOMER, CLD_2214, MetaCyc_GCNI_2395_MONOMER, CLD_0997, MetaCyc_GCNI_3609_MONOMER, CLD_0665, MetaCyc_GCNI_155_MONOMER, CLD_0719, MetaCyc_GCNI_101_MONOMER, CLD_2216, MetaCyc_GCNI_2393_MONOMER, CLD_2833, MetaCyc_GCNI_1780_MONOMER, CLD_2754, MetaCyc_GCNI_1859_MONOMER, CLD_2209, CLD_3230, MetaCyc_GCNI_2400_MONOMER, CLD_0376, MetaCyc_GCNI_3187_MONOMER